Bacterial secretion system - Helicobacter pylori Shi417
KEGG pathway hhr03070
Organism: Helicobacter pylori Shi417 (Prokaryotes > Bacteria > Campylobacterota > Helicobacter)
Genes are placed on KEGG's reference pathway by orthology. The organism may not use every step.
Class: Environmental Information Processing > Membrane transport

Gram-negative bacteria secrete a wide range of proteins whose functions include biogenesis of organelles, such as pilli and flagella, nutrient acquisition, virulence, and efflux of drugs and other toxins. Six distinct secretion systems have been shown to mediate protein export through the inner and outer membranes of Gram-negative bacteria. These pathways are highly conserved throughout the Gram-negative bacterial species. In Gram-positive bacteria, secreted proteins are commonly translocated across the single membrane by the Sec pathway or the two-arginine (Tat) pathway.

## Genes
- secD (HPSH417_07820): preprotein translocase subunit SecD [K03072]
- secF (HPSH417_07825): preprotein translocase subunit SecF [K03074]
- secE (HPSH417_05905): preprotein translocase subunit SecE [K03073]
- secG (HPSH417_06165): preprotein translocase subunit SecG [K03075]
- secY (HPSH417_06385): preprotein translocase subunit SecY [K03076]
- yajC (HPSH417_07815): preprotein translocase subunit YajC [K03210]
- HPSH417_07045: membrane protein insertase [K03217]
- HPSH417_03805: preprotein translocase subunit SecA [K03070; EC 7.4.2.8]
- HPSH417_03695: signal recognition particle-docking protein FtsY [K03110]
- HPSH417_05460: signal recognition particle protein [K03106; EC 3.6.5.4]
- HPSH417_01600: Sec-independent protein translocase protein tatA/E-like protein [K03116]
- HPSH417_01940: sec-independent translocase [K03117]
- HPSH417_01935: Sec-independent protein translocase protein tatC-like protein [K03118]
- HPSH417_04320: vacuolating cytotoxin [K11028]
- HPSH417_05540: hypothetical protein [K03203]
- HPSH417_07585: VirB11 type IV secretion ATPase [K03196; EC 7.4.2.8]
- HPSH417_05580: VirB11 type IV secretion ATPase [K03196; EC 7.4.2.8]
- HPSH417_06900: type IV secretion system ATPase [K03196; EC 7.4.2.8]
- HPSH417_02500: cag pathogenicity island protein cag alpha [K03196; EC 7.4.2.8]
- HPSH417_05600: conjugal transfer protein TraG [K03205; EC 7.4.2.8]
- HPSH417_07575: type IV secretion system protein VirD4 [K03205; EC 7.4.2.8]
